Urea cycle in Escherichia coli P0299483 3
Subsystem of AGORA2 Escherichia coli P0299483 3, a genome-scale metabolic model of Escherichia coli P0299483 3, version 2.01. It holds 7 reactions and 10 genes.

- Acetyl-CoA + L-glutamate => N-acetyl-L-glutamate(2-) + CoA + H+ in the cytosol. N-acetylglutamate synthase (EC 2.3.1.1), encoded by 1125650.3.3254_1.peg. MetaNetX MNXR30582.
- N(2)-acetyl-L-ornithine + H2O <=> Acetate + Ornithine in the cytosol. Acetylornithine deacetylase, reversible (EC 3.5.1.14, 3.5.1.16), encoded by 1125650.3.1640_14.peg or 1125650.3.2050_10.peg or 1125650.3.3079_14.peg or 1125650.3.3823_8.peg. MetaNetX MNXR30607.
- Carbamoyl phosphate + Ornithine <=> L-citrulline + H+ + phosphate in the cytosol. ornithine carbamoyltransferase (EC 2.1.3.3), encoded by 1125650.3.4851_21.peg. MetaNetX MNXR51003.
- H+ + Ornithine => CO2 + Putrescine in the cytosol. Ornithine Decarboxylase (EC 4.1.1.17), encoded by ECP02994833_RS07285 or ECP02994833_RS18745. Rhea 22967; KEGG R00670; MetaNetX MNXR102209.
- S-Adenosylmethioninamine + Putrescine => 5-Methylthioadenosine + H+ + Spermidine in the cytosol. Spermidine Synthase (EC 2.5.1.16), encoded by ECP02994833_RS21505. KEGG R01920; MetaNetX MNXR95860.
- 2-acetamido-5-oxopentanoate + NADP+ + phosphate <=> N-acetyl-L-gamma-glutamyl phosphate(3-) + H+ + NADPH in the cytosol. N-acetyl-g-glutamyl-phosphate reductase (EC 1.2.1.38), encoded by 1125650.3.4461.peg. MetaNetX MNXR571.
- L-Glutamate 5-semialdehyde => 1-Pyrroline-5-carboxylate + H2O + H+ in the cytosol. L-Glutamate 5-Semialdehyde Dehydratase (Spontaneous), no gene assigned. Rhea 28237; KEGG R03314; MetaNetX MNXR99897.

Genes: 1125650.3.3254_1.peg, 1125650.3.1640_14.peg, 1125650.3.2050_10.peg, 1125650.3.3079_14.peg, 1125650.3.3823_8.peg, 1125650.3.4461.peg, 1125650.3.4851_21.peg, ECP02994833_RS07285, ECP02994833_RS18745, ECP02994833_RS21505